Pathway: Oxidative phosphorylation - Pseudomonas monteilii SB3101
KEGG pathway pmot00190
Organism: Pseudomonas monteilii SB3101 (Prokaryotes > Bacteria > other Gammaproteobacteria > Pseudomonas)
Projected from a reference pathway through KEGG orthologs, so not all of it need apply to this organism.
Class: Metabolism > Energy metabolism

Reactions
- Succinate + Quinone => Fumarate + Hydroquinone. Quinone + Succinate <=> Hydroquinone + Fumarate (R02164, EC 1.3.5.1). Catalysed by succinate dehydrogenase flavoprotein subunit: sdhA (X970_16825); succinate dehydrogenase iron-sulfur subunit: sdhB (X970_16820); succinate dehydrogenase cytochrome b subunit: X970_16835; succinate dehydrogenase membrane anchor subunit: X970_16830.
- Ubiquinone + NADH + H+ => Ubiquinol + NAD+. Ubiquinone + NADH + H+ + 4 H+ <=> Ubiquinol + NAD+ + 4 H+ (R11945, EC 7.1.1.2). Catalysed by NADH-quinone oxidoreductase subunit A: X970_16460; NADH-quinone oxidoreductase subunit B: X970_16465; NADH-quinone oxidoreductase subunit E: X970_16475; NADH-quinone oxidoreductase subunit F: X970_16480; NADH-quinone oxidoreductase subunit G: X970_16485; NADH-quinone oxidoreductase subunit H: X970_16490; NADH-quinone oxidoreductase subunit I: X970_16495; NADH-quinone oxidoreductase subunit J: X970_16500; NADH-quinone oxidoreductase subunit K: X970_16505; NADH-quinone oxidoreductase subunit L: X970_16510; NADH-quinone oxidoreductase subunit M: X970_16515; NADH-quinone oxidoreductase subunit N: X970_16520; NADH-quinone oxidoreductase subunit C/D: X970_16470.

Other genes on the map
- X970_01555: FAD-dependent pyridine nucleotide-disulfide oxidoreductase [K03885; EC 1.6.5.9]
- X970_11390: FAD-dependent pyridine nucleotide-disulfide oxidoreductase [K03885; EC 1.6.5.9]
- X970_14710: FAD-dependent pyridine nucleotide-disulfide oxidoreductase [K03885; EC 1.6.5.9]
- X970_21185: iron-sulfur protein [K00411; EC 7.1.1.8]
- X970_21180: cytochrome [K00412]
- X970_21175: cytochrome [K00413]

Modules complete in this genome
- Cytochrome c oxidase, cbb3-type (M00156)
- NADH:quinone oxidoreductase, prokaryotes (M00144)
- Succinate dehydrogenase, prokaryotes (M00149)
- Cytochrome bc1 complex respiratory unit (M00151)
- Cytochrome c oxidase, prokaryotes (M00155)
- Cytochrome o ubiquinol oxidase (M00417)
- F-type ATPase, prokaryotes and chloroplasts (M00157)
